guanine and guanosine salvage in an organism or community that the file does not name
Subsystem of MGYG000311145.gff (ParkinsonLab/ChickenGIT_modeling), a genome-scale metabolic model of an organism or community that the file does not name. It holds 11 reactions and 1 gene.

1. Adenosine:phosphate alpha-D-ribosyltransferase (rxn01138_c0), EC 2.4.2.1
   Phosphate + Adenosine ⇌ Adenine + Ribose 1-phosphate  (cytosol)
   Genes: MGYG000311145_25_3943_4599

2. Deoxyadenosine:orthophosphate ribosyltransferase (rxn01859_c0), EC 2.4.2.1
   Phosphate + Deoxyadenosine ⇌ Adenine + deoxyribose-1-phosphate  (cytosol)
   Genes: MGYG000311145_25_3943_4599

3. Deoxyguanosine:orthophosphate ribosyltransferase (rxn01446_c0), EC 2.4.2.1
   Phosphate + Deoxyguanosine ⇌ Guanine + deoxyribose-1-phosphate  (cytosol)
   Genes: MGYG000311145_25_3943_4599

4. guanosine:phosphate alpha-D-ribosyltransferase (rxn01548_c0), EC 2.4.2.1
   Phosphate + Guanosine ⇌ Ribose 1-phosphate + Guanine  (cytosol)
   Genes: MGYG000311145_25_3943_4599

5. inosine:phosphate alpha-D-ribosyltransferase (rxn01358_c0), EC 2.4.2.1
   Phosphate + Inosine ⇌ Ribose 1-phosphate + HYXN  (cytosol)
   Genes: MGYG000311145_25_3943_4599

6. Deoxyinosine:orthophosphate ribosyltransferase (rxn01985_c0), EC 2.4.2.1
   Phosphate + Deoxyinosine ⇌ HYXN + deoxyribose-1-phosphate  (cytosol)
   Genes: MGYG000311145_25_3943_4599

7. deoxyuridine:orthophosphate 2-deoxy-D-ribosyltransferase (rxn01799_c0), EC 2.4.2.1
   Phosphate + Deoxyuridine ⇌ Uracil + deoxyribose-1-phosphate  (cytosol)
   Genes: MGYG000311145_25_3943_4599

8. purine-nucleoside:phosphate ribosyltransferase (rxn01684_c0), EC 2.4.2.1
   Phosphate + Nebularine ⇌ Ribose 1-phosphate + Purine  (cytosol)
   Genes: MGYG000311145_25_3943_4599

9. N-Ribosylnicotinamide:orthophosphate ribosyltransferase (rxn01646_c0), EC 2.4.2.1
   Phosphate + N-Ribosylnicotinamide → H+ + Ribose 1-phosphate + Nicotinamide  (cytosol)
   Genes: MGYG000311145_25_3943_4599

10. Nicotinate D-ribonucleoside:orthophosphate ribosyltransferase (rxn01647_c0), EC 2.4.2.1
   Phosphate + Nicotinate D-ribonucleoside → H+ + Ribose 1-phosphate + Niacin  (cytosol)
   Genes: MGYG000311145_25_3943_4599

11. Xanthosine:orthophosphate ribosyltransferase (rxn01649_c0), EC 2.4.2.1
   Phosphate + Xanthosine → Ribose 1-phosphate + XAN  (cytosol)
   Genes: MGYG000311145_25_3943_4599